EMBL GEMs Lachnospira multipara ATCC 19207: Histidine metabolism
Organism: Lachnospira multipara ATCC 19207
10 reactions and 10 genes.
The model file names no subsystems; reactions are grouped by the subsystem or pathway that their identifiers have in BiGG, VMH, KEGG or MetaCyc, so a group may be only a fragment of its pathway.

1. Phosphoribosylpyrophosphate synthetase (PRPPS), EC 2.7.6.1
   ATP + Alpha-D-Ribose 5-phosphate <=> AMP + H+ + 5-Phospho-alpha-D-ribose 1-diphosphate  (cytosol)
   Genes: WP_027430981.1

2. ATP phosphoribosyltransferase (ATPPRT), EC 2.4.2.17
   ATP + 5-Phospho-alpha-D-ribose 1-diphosphate => Diphosphate + 1-(5-Phosphoribosyl)-ATP  (cytosol)
   Genes: WP_027430750.1

3. Phosphoribosyl-ATP pyrophosphatase (PRATPP), EC 3.6.1.31
   H2O + 1-(5-Phosphoribosyl)-ATP => H+ + Diphosphate + 1-(5-Phosphoribosyl)-AMP  (cytosol)

4. Phosphoribosyl-AMP cyclohydrolase (PRAMPC), EC 3.5.4.19
   H2O + 1-(5-Phosphoribosyl)-AMP => 1-(5-Phosphoribosyl)-5-[(5-phosphoribosylamino)methylideneamino]imidazole-4-carboxamide  (cytosol)

5. 1-(5-phosphoribosyl)-5-[(5-phosphoribosylamino)methylideneamino)imidazole-4-carboxamide isomerase (PRMICI), EC 5.3.1.16
   1-(5-Phosphoribosyl)-5-[(5-phosphoribosylamino)methylideneamino]imidazole-4-carboxamide <=> 5-[(5-phospho-1-deoxyribulos-1-ylamino)methylideneamino]-1-(5-phosphoribosyl)imidazole-4-carboxamide  (cytosol)
   Genes: WP_027430753.1

6. Imidazole-glycerol-3-phosphate synthase (IG3PS), EC 4.1.3.-
   L-Glutamine + 5-[(5-phospho-1-deoxyribulos-1-ylamino)methylideneamino]-1-(5-phosphoribosyl)imidazole-4-carboxamide => 5-Amino-1-(5-Phospho-D-ribosyl)imidazole-4-carboxamide + D-erythro-1-(Imidazol-4-yl)glycerol 3-phosphate + L-Glutamate + H+  (cytosol)
   Genes: WP_027431768.1 and WP_027431769.1

7. Imidazoleglycerol-phosphate dehydratase (IGPDH), EC 4.2.1.19
   D-erythro-1-(Imidazol-4-yl)glycerol 3-phosphate => H2O + 3-(Imidazol-4-yl)-2-oxopropyl phosphate  (cytosol)
   Genes: WP_027430752.1 or WP_051195524.1

8. Histidinol-phosphate transaminase (HSTPT), EC 2.6.1.9
   L-Glutamate + 3-(Imidazol-4-yl)-2-oxopropyl phosphate => 2-Oxoglutarate + L-Histidinol phosphate  (cytosol)
   Genes: WP_027431150.1

9. Histidinol-phosphatase (HISTP), EC 3.1.3.15
   H2O + L-Histidinol phosphate => L-Histidinol + Phosphate  (cytosol)
   Genes: WP_051195337.1 or WP_051195524.1

10. Histidinol dehydrogenase (HISTD), EC 1.1.1.23
   H2O + L-Histidinol + 2 NAD+ => 3 H+ + L-Histidine + 2 NADH  (cytosol)
   Genes: WP_027430751.1

Genes: WP_027430750.1, WP_027430751.1, WP_051195337.1, WP_051195524.1, WP_027431150.1, WP_027431768.1, WP_027431769.1, WP_027430752.1, WP_027430753.1, WP_027430981.1